Reactions with no subsystem in an organism or community that the file does not name (part 53 of 106)
Subsystem of modelKMX_Humantransferin (edkerk/pcSecYeastSpecies), a genome-scale metabolic model of an organism or community that the file does not name. It holds 17128 reactions and 738 genes.

11815. r_1646_5_fwd_complex_formation
   KLMA 50592 folding => r 1646 5 fwd complex  (cytoplasm)

11816. r_1646_5_rvs_complex_formation
   KLMA 50592 folding => r 1646 5 rvs complex  (cytoplasm)

11817. r_1653_3_fwd_complex_formation
   KLMA 20459 folding => r 1653 3 fwd complex  (cytoplasm)

11818. r_1653_3_rvs_complex_formation
   KLMA 20459 folding => r 1653 3 rvs complex  (cytoplasm)

11819. r_1653_4_fwd_complex_formation
   KLMA 80367 folding => r 1653 4 fwd complex  (cytoplasm)

11820. r_1653_4_rvs_complex_formation
   KLMA 80367 folding => r 1653 4 rvs complex  (cytoplasm)

11821. r_1653_5_fwd_complex_formation
   KLMA 50592 folding => r 1653 5 fwd complex  (cytoplasm)

11822. r_1653_5_rvs_complex_formation
   KLMA 50592 folding => r 1653 5 rvs complex  (cytoplasm)

11823. r_1668_4_fwd_complex_formation
   KLMA 20459 folding => r 1668 4 fwd complex  (cytoplasm)

11824. r_1668_4_rvs_complex_formation
   KLMA 20459 folding => r 1668 4 rvs complex  (cytoplasm)

11825. r_1668_5_fwd_complex_formation
   KLMA 80367 folding => r 1668 5 fwd complex  (cytoplasm)

11826. r_1668_5_rvs_complex_formation
   KLMA 80367 folding => r 1668 5 rvs complex  (cytoplasm)

11827. r_1668_6_fwd_complex_formation
   KLMA 50592 folding => r 1668 6 fwd complex  (cytoplasm)

11828. r_1668_6_rvs_complex_formation
   KLMA 50592 folding => r 1668 6 rvs complex  (cytoplasm)

11829. r_1673_2_fwd_complex_formation
   KLMA 20459 folding => r 1673 2 fwd complex  (cytoplasm)

11830. r_1673_2_rvs_complex_formation
   KLMA 20459 folding => r 1673 2 rvs complex  (cytoplasm)

11831. r_1673_3_fwd_complex_formation
   KLMA 80367 folding => r 1673 3 fwd complex  (cytoplasm)

11832. r_1673_3_rvs_complex_formation
   KLMA 80367 folding => r 1673 3 rvs complex  (cytoplasm)

11833. r_1673_4_fwd_complex_formation
   KLMA 50592 folding => r 1673 4 fwd complex  (cytoplasm)

11834. r_1673_4_rvs_complex_formation
   KLMA 50592 folding => r 1673 4 rvs complex  (cytoplasm)

11835. r_1678_3_fwd_complex_formation
   KLMA 20459 folding => r 1678 3 fwd complex  (cytoplasm)

11836. r_1678_3_rvs_complex_formation
   KLMA 20459 folding => r 1678 3 rvs complex  (cytoplasm)

11837. r_1678_4_fwd_complex_formation
   KLMA 80367 folding => r 1678 4 fwd complex  (cytoplasm)

11838. r_1678_4_rvs_complex_formation
   KLMA 80367 folding => r 1678 4 rvs complex  (cytoplasm)

11839. r_1678_5_fwd_complex_formation
   KLMA 50592 folding => r 1678 5 fwd complex  (cytoplasm)

11840. r_1678_5_rvs_complex_formation
   KLMA 50592 folding => r 1678 5 rvs complex  (cytoplasm)

11841. r_1687_3_fwd_complex_formation
   KLMA 20459 folding => r 1687 3 fwd complex  (cytoplasm)

11842. r_1687_3_rvs_complex_formation
   KLMA 20459 folding => r 1687 3 rvs complex  (cytoplasm)

11843. r_1687_4_fwd_complex_formation
   KLMA 80367 folding => r 1687 4 fwd complex  (cytoplasm)

11844. r_1687_4_rvs_complex_formation
   KLMA 80367 folding => r 1687 4 rvs complex  (cytoplasm)

11845. r_1687_5_fwd_complex_formation
   KLMA 50592 folding => r 1687 5 fwd complex  (cytoplasm)

11846. r_1687_5_rvs_complex_formation
   KLMA 50592 folding => r 1687 5 rvs complex  (cytoplasm)

11847. r_1695_2_fwd_complex_formation
   KLMA 20459 folding => r 1695 2 fwd complex  (cytoplasm)

11848. r_1695_2_rvs_complex_formation
   KLMA 20459 folding => r 1695 2 rvs complex  (cytoplasm)

11849. r_1695_3_fwd_complex_formation
   KLMA 80367 folding => r 1695 3 fwd complex  (cytoplasm)

11850. r_1695_3_rvs_complex_formation
   KLMA 80367 folding => r 1695 3 rvs complex  (cytoplasm)

11851. r_1695_4_fwd_complex_formation
   KLMA 50592 folding => r 1695 4 fwd complex  (cytoplasm)

11852. r_1695_4_rvs_complex_formation
   KLMA 50592 folding => r 1695 4 rvs complex  (cytoplasm)

11853. r_1700_4_fwd_complex_formation
   KLMA 20459 folding => r 1700 4 fwd complex  (cytoplasm)

11854. r_1700_4_rvs_complex_formation
   KLMA 20459 folding => r 1700 4 rvs complex  (cytoplasm)

11855. r_1700_5_fwd_complex_formation
   KLMA 80367 folding => r 1700 5 fwd complex  (cytoplasm)

11856. r_1700_5_rvs_complex_formation
   KLMA 80367 folding => r 1700 5 rvs complex  (cytoplasm)

11857. r_1700_6_fwd_complex_formation
   KLMA 50592 folding => r 1700 6 fwd complex  (cytoplasm)

11858. r_1700_6_rvs_complex_formation
   KLMA 50592 folding => r 1700 6 rvs complex  (cytoplasm)

11859. r_1702_3_fwd_complex_formation
   KLMA 20459 folding => r 1702 3 fwd complex  (cytoplasm)

11860. r_1702_3_rvs_complex_formation
   KLMA 20459 folding => r 1702 3 rvs complex  (cytoplasm)

11861. r_1702_4_fwd_complex_formation
   KLMA 80367 folding => r 1702 4 fwd complex  (cytoplasm)

11862. r_1702_4_rvs_complex_formation
   KLMA 80367 folding => r 1702 4 rvs complex  (cytoplasm)

11863. r_1702_5_fwd_complex_formation
   KLMA 50592 folding => r 1702 5 fwd complex  (cytoplasm)

11864. r_1702_5_rvs_complex_formation
   KLMA 50592 folding => r 1702 5 rvs complex  (cytoplasm)

11865. r_1706_2_fwd_complex_formation
   KLMA 20459 folding => r 1706 2 fwd complex  (cytoplasm)

11866. r_1706_2_rvs_complex_formation
   KLMA 20459 folding => r 1706 2 rvs complex  (cytoplasm)

11867. r_1706_3_fwd_complex_formation
   KLMA 80367 folding => r 1706 3 fwd complex  (cytoplasm)

11868. r_1706_3_rvs_complex_formation
   KLMA 80367 folding => r 1706 3 rvs complex  (cytoplasm)

11869. r_1706_4_fwd_complex_formation
   KLMA 50592 folding => r 1706 4 fwd complex  (cytoplasm)

11870. r_1706_4_rvs_complex_formation
   KLMA 50592 folding => r 1706 4 rvs complex  (cytoplasm)

11871. r_1708_5_fwd_complex_formation
   KLMA 20459 folding => r 1708 5 fwd complex  (cytoplasm)

11872. r_1708_5_rvs_complex_formation
   KLMA 20459 folding => r 1708 5 rvs complex  (cytoplasm)

11873. r_1708_6_fwd_complex_formation
   KLMA 80367 folding => r 1708 6 fwd complex  (cytoplasm)

11874. r_1708_6_rvs_complex_formation
   KLMA 80367 folding => r 1708 6 rvs complex  (cytoplasm)

11875. r_1708_7_fwd_complex_formation
   KLMA 50592 folding => r 1708 7 fwd complex  (cytoplasm)

11876. r_1708_7_rvs_complex_formation
   KLMA 50592 folding => r 1708 7 rvs complex  (cytoplasm)

11877. r_1719_3_fwd_complex_formation
   KLMA 20459 folding => r 1719 3 fwd complex  (cytoplasm)

11878. r_1719_3_rvs_complex_formation
   KLMA 20459 folding => r 1719 3 rvs complex  (cytoplasm)

11879. r_1719_4_fwd_complex_formation
   KLMA 80367 folding => r 1719 4 fwd complex  (cytoplasm)

11880. r_1719_4_rvs_complex_formation
   KLMA 80367 folding => r 1719 4 rvs complex  (cytoplasm)

11881. r_1719_5_fwd_complex_formation
   KLMA 50592 folding => r 1719 5 fwd complex  (cytoplasm)

11882. r_1719_5_rvs_complex_formation
   KLMA 50592 folding => r 1719 5 rvs complex  (cytoplasm)

11883. KLMA_10458 folding into c
   KLMA 10458 peptide => KLMA 10458 folding  (cytoplasm)

11884. KLMA_10458 Misfolding
   KLMA 10458 folding => KLMA 10458 misfolding  (cytoplasm)

11885. KLMA_10458 Misfolding
   KLMA 10458 misfolding => KLMA 10458 subunit  (cytoplasm)

11886. r_KLMA_10458_subunit_degradation
   523 ATP + 523 H2O + KLMA 10458 subunit => 523 H+ + 523 ADP + 523 phosphate + 33 L-glycine + 17 L-serine + 35 L-glutamate + 12 L-glutamine + 20 L-aspartate + 30 L-alanine + 23 L-asparagine + 21 L-arginine + 21 L-threonine + 8 L-tryptophan + 7 L-methionine + 27 L-leucine + 22 L-valine + 25 L-isoleucine + 33 L-lysine + 24 L-proline + 4 L-histidine + 17 L-phenylalanine + 25 L-tyrosine  (cytoplasm)

11887. KLMA_10462 folding into c
   KLMA 10462 peptide => KLMA 10462 folding  (cytoplasm)

11888. KLMA_10462 Misfolding
   KLMA 10462 folding => KLMA 10462 misfolding  (cytoplasm)

11889. KLMA_10462 Misfolding
   KLMA 10462 misfolding => KLMA 10462 subunit  (cytoplasm)

11890. r_KLMA_10462_subunit_degradation
   568 ATP + 568 H2O + KLMA 10462 subunit => 568 H+ + 568 ADP + 568 phosphate + 36 L-glycine + 32 L-serine + 29 L-glutamate + 11 L-glutamine + 26 L-aspartate + 55 L-alanine + 22 L-asparagine + 12 L-arginine + 19 L-threonine + L-cysteine + 5 L-tryptophan + 8 L-methionine + 45 L-leucine + 32 L-valine + 22 L-isoleucine + 36 L-lysine + 15 L-proline + 8 L-histidine + 13 L-phenylalanine + 11 L-tyrosine  (cytoplasm)

11891. KLMA_10464 folding into c
   KLMA 10464 peptide => KLMA 10464 folding  (cytoplasm)

11892. KLMA_10464 Misfolding
   KLMA 10464 folding => KLMA 10464 misfolding  (cytoplasm)

11893. KLMA_10464 Misfolding
   KLMA 10464 misfolding => KLMA 10464 subunit  (cytoplasm)

11894. r_KLMA_10464_subunit_degradation
   551 ATP + 551 H2O + KLMA 10464 subunit => 551 H+ + 551 ADP + 551 phosphate + 28 L-glycine + 26 L-serine + 24 L-glutamate + 25 L-glutamine + 24 L-aspartate + 33 L-alanine + 20 L-asparagine + 18 L-arginine + 24 L-threonine + 4 L-cysteine + 10 L-tryptophan + 4 L-methionine + 34 L-leucine + 36 L-valine + 24 L-isoleucine + 20 L-lysine + 25 L-proline + 10 L-histidine + 16 L-phenylalanine + 20 L-tyrosine  (cytoplasm)

11895. KLMA_10468 folding into c
   KLMA 10468 peptide => KLMA 10468 folding  (cytoplasm)

11896. KLMA_10468 Misfolding
   KLMA 10468 folding => KLMA 10468 misfolding  (cytoplasm)

11897. KLMA_10468 Misfolding
   KLMA 10468 misfolding => KLMA 10468 subunit  (cytoplasm)

11898. r_KLMA_10468_subunit_degradation
   639 ATP + 639 H2O + KLMA 10468 subunit => 639 H+ + 639 ADP + 639 phosphate + 53 L-glycine + 27 L-serine + 29 L-glutamate + 15 L-glutamine + 29 L-aspartate + 50 L-alanine + 20 L-asparagine + 20 L-arginine + 18 L-threonine + 5 L-cysteine + 8 L-tryptophan + 10 L-methionine + 44 L-leucine + 30 L-valine + 36 L-isoleucine + 32 L-lysine + 21 L-proline + 11 L-histidine + 20 L-phenylalanine + 15 L-tyrosine  (cytoplasm)

11899. KLMA_10475_Post_translation_PSTA_sec_RAC_complex
   KLMA 10475 peptide => KLMA 10475 translocate 1  (cytoplasm)

11900. KLMA_10475_Post_translation_PSTA_sec_Ssa1_Ydj1_Snl1_complex
   ATP + H2O + KLMA 10475 translocate 1 => H+ + ADP + phosphate + KLMA 10475 translocate 2  (cytoplasm)

11901. KLMA_10475_Post_translation_PSTA_sec_SEC61SEC63C_complex
   KLMA 10475 translocate 2 => KLMA 10475 translocate 3  (cytoplasm)

11902. KLMA_10481 folding into c
   KLMA 10481 peptide => KLMA 10481 folding  (cytoplasm)

11903. KLMA_10481 Misfolding
   KLMA 10481 folding => KLMA 10481 misfolding  (cytoplasm)

11904. KLMA_10481 Misfolding
   KLMA 10481 misfolding => KLMA 10481 subunit  (cytoplasm)

11905. r_KLMA_10481_subunit_degradation
   539 ATP + 539 H2O + KLMA 10481 subunit => 539 H+ + 539 ADP + 539 phosphate + 23 L-glycine + 42 L-serine + 21 L-glutamate + 20 L-glutamine + 35 L-aspartate + 17 L-alanine + 19 L-asparagine + 18 L-arginine + 21 L-threonine + 3 L-cysteine + 3 L-tryptophan + 12 L-methionine + 43 L-leucine + 30 L-valine + 22 L-isoleucine + 20 L-lysine + 18 L-proline + 8 L-histidine + 23 L-phenylalanine + 18 L-tyrosine  (cytoplasm)

11906. KLMA_10483 folding into c
   KLMA 10483 peptide => KLMA 10483 folding  (cytoplasm)

11907. KLMA_10483 Misfolding
   KLMA 10483 folding => KLMA 10483 misfolding  (cytoplasm)

11908. KLMA_10483 Misfolding
   KLMA 10483 misfolding => KLMA 10483 subunit  (cytoplasm)

11909. r_KLMA_10483_subunit_degradation
   978 ATP + 978 H2O + KLMA 10483 subunit => 978 H+ + 978 ADP + 978 phosphate + 41 L-glycine + 60 L-serine + 56 L-glutamate + 28 L-glutamine + 44 L-aspartate + 54 L-alanine + 44 L-asparagine + 30 L-arginine + 39 L-threonine + 10 L-cysteine + 13 L-tryptophan + 10 L-methionine + 71 L-leucine + 50 L-valine + 37 L-isoleucine + 53 L-lysine + 31 L-proline + 17 L-histidine + 29 L-phenylalanine + 37 L-tyrosine  (cytoplasm)

11910. KLMA_10488 folding into c
   KLMA 10488 peptide => KLMA 10488 folding  (cytoplasm)

11911. KLMA_10488 Misfolding
   KLMA 10488 folding => KLMA 10488 misfolding  (cytoplasm)

11912. KLMA_10488 Misfolding
   KLMA 10488 misfolding => KLMA 10488 subunit  (cytoplasm)

11913. r_KLMA_10488_subunit_degradation
   318 ATP + 318 H2O + KLMA 10488 subunit => 318 H+ + 318 ADP + 318 phosphate + 13 L-glycine + 17 L-serine + 23 L-glutamate + 9 L-glutamine + 13 L-aspartate + 16 L-alanine + 7 L-asparagine + 19 L-arginine + 12 L-threonine + 3 L-cysteine + L-tryptophan + 9 L-methionine + 24 L-leucine + 18 L-valine + 15 L-isoleucine + 16 L-lysine + 10 L-proline + 7 L-histidine + 8 L-phenylalanine + 6 L-tyrosine  (cytoplasm)

11914. KLMA_10498 signal peptide recognition
   KLMA 10498 peptide => KLMA 10498 translocate 1  (cytoplasm)

11915. KLMA_10498 signal peptide recognition
   KLMA 10498 translocate 1 => KLMA 10498 translocate 2  (cytoplasm)

11916. Biding of KLMA_10498-SRPC-SRC to the translocator SEC61C SRCPC and SRC dissociation
   2 H2O + 2 GTP + KLMA 10498 translocate 2 => H+ + 2 phosphate + 2 GDP + KLMA 10498 translocate 3  (cytoplasm)

11917. Biding of KLMA_10498-SRPC-SRC to the translocator SEC61C alternative SRCPC and SRC dissociation
   2 H2O + 2 GTP + KLMA 10498 translocate 2 => H+ + 2 phosphate + 2 GDP + KLMA 10498 translocate 3  (cytoplasm)

11918. KLMA_10505 folding into c
   KLMA 10505 peptide => KLMA 10505 folding  (cytoplasm)

11919. KLMA_10505 Misfolding
   KLMA 10505 folding => KLMA 10505 misfolding  (cytoplasm)

11920. KLMA_10505 Misfolding
   KLMA 10505 misfolding => KLMA 10505 subunit  (cytoplasm)

11921. r_KLMA_10505_subunit_degradation
   661 ATP + 661 H2O + KLMA 10505 subunit => 661 H+ + 661 ADP + 661 phosphate + 41 L-glycine + 30 L-serine + 33 L-glutamate + 14 L-glutamine + 32 L-aspartate + 43 L-alanine + 31 L-asparagine + 33 L-arginine + 21 L-threonine + 14 L-cysteine + 15 L-methionine + 37 L-leucine + 42 L-valine + 28 L-isoleucine + 23 L-lysine + 18 L-proline + 10 L-histidine + 20 L-phenylalanine + 25 L-tyrosine  (cytoplasm)

11922. KLMA_10506_Post_translation_PSTA_sec_RAC_complex
   KLMA 10506 peptide => KLMA 10506 translocate 1  (cytoplasm)

11923. KLMA_10506_Post_translation_PSTA_sec_Ssa1_Ydj1_Snl1_complex
   ATP + H2O + KLMA 10506 translocate 1 => H+ + ADP + phosphate + KLMA 10506 translocate 2  (cytoplasm)

11924. KLMA_10506_Post_translation_PSTA_sec_SEC61SEC63C_complex
   KLMA 10506 translocate 2 => KLMA 10506 translocate 3  (cytoplasm)

11925. KLMA_10508 signal peptide recognition
   KLMA 10508 peptide => KLMA 10508 translocate 1  (cytoplasm)

11926. KLMA_10508 signal peptide recognition
   KLMA 10508 translocate 1 => KLMA 10508 translocate 2  (cytoplasm)

11927. Biding of KLMA_10508-SRPC-SRC to the translocator SEC61C SRCPC and SRC dissociation
   2 H2O + 2 GTP + KLMA 10508 translocate 2 => H+ + 2 phosphate + 2 GDP + KLMA 10508 translocate 3  (cytoplasm)

11928. Biding of KLMA_10508-SRPC-SRC to the translocator SEC61C alternative SRCPC and SRC dissociation
   2 H2O + 2 GTP + KLMA 10508 translocate 2 => H+ + 2 phosphate + 2 GDP + KLMA 10508 translocate 3  (cytoplasm)

11929. KLMA_10511 folding into c
   KLMA 10511 peptide => KLMA 10511 folding  (cytoplasm)

11930. KLMA_10511 Misfolding
   KLMA 10511 folding => KLMA 10511 misfolding  (cytoplasm)

11931. KLMA_10511 Misfolding
   KLMA 10511 misfolding => KLMA 10511 subunit  (cytoplasm)

11932. r_KLMA_10511_subunit_degradation
   635 ATP + 635 H2O + KLMA 10511 subunit => 635 H+ + 635 ADP + 635 phosphate + 16 L-glycine + 43 L-serine + 36 L-glutamate + 27 L-glutamine + 25 L-aspartate + 24 L-alanine + 27 L-asparagine + 26 L-arginine + 29 L-threonine + 19 L-cysteine + 8 L-tryptophan + 16 L-methionine + 54 L-leucine + 26 L-valine + 16 L-isoleucine + 34 L-lysine + 19 L-proline + 15 L-histidine + 15 L-phenylalanine + 15 L-tyrosine  (cytoplasm)

11933. KLMA_10513 folding into c
   KLMA 10513 peptide => KLMA 10513 folding  (cytoplasm)

11934. KLMA_10513 Misfolding
   KLMA 10513 folding => KLMA 10513 misfolding  (cytoplasm)

11935. KLMA_10513 Misfolding
   KLMA 10513 misfolding => KLMA 10513 subunit  (cytoplasm)

11936. r_KLMA_10513_subunit_degradation
   309 ATP + 309 H2O + KLMA 10513 subunit => 309 H+ + 309 ADP + 309 phosphate + 15 L-glycine + 10 L-serine + 16 L-glutamate + 20 L-glutamine + 13 L-aspartate + 16 L-alanine + 3 L-asparagine + 17 L-arginine + 12 L-threonine + 4 L-cysteine + L-tryptophan + 6 L-methionine + 25 L-leucine + 20 L-valine + 6 L-isoleucine + 16 L-lysine + 15 L-proline + 10 L-histidine + 4 L-phenylalanine + 10 L-tyrosine  (cytoplasm)

11937. KLMA_10514 folding into c
   KLMA 10514 peptide => KLMA 10514 folding  (cytoplasm)

11938. KLMA_10514 Misfolding
   KLMA 10514 folding => KLMA 10514 misfolding  (cytoplasm)

11939. KLMA_10514 Misfolding
   KLMA 10514 misfolding => KLMA 10514 subunit  (cytoplasm)

11940. r_KLMA_10514_subunit_degradation
   486 ATP + 486 H2O + KLMA 10514 subunit => 486 H+ + 486 ADP + 486 phosphate + 34 L-glycine + 20 L-serine + 29 L-glutamate + 11 L-glutamine + 19 L-aspartate + 26 L-alanine + 16 L-asparagine + 17 L-arginine + 23 L-threonine + 4 L-cysteine + 8 L-tryptophan + 9 L-methionine + 32 L-leucine + 27 L-valine + 20 L-isoleucine + 27 L-lysine + 21 L-proline + 2 L-histidine + 14 L-phenylalanine + 16 L-tyrosine  (cytoplasm)

11941. KLMA_10516 signal peptide recognition
   KLMA 10516 peptide => KLMA 10516 translocate 1  (cytoplasm)

11942. KLMA_10516 signal peptide recognition
   KLMA 10516 translocate 1 => KLMA 10516 translocate 2  (cytoplasm)

11943. Biding of KLMA_10516-SRPC-SRC to the translocator SEC61C SRCPC and SRC dissociation
   2 H2O + 2 GTP + KLMA 10516 translocate 2 => H+ + 2 phosphate + 2 GDP + KLMA 10516 translocate 3  (cytoplasm)

11944. Biding of KLMA_10516-SRPC-SRC to the translocator SEC61C alternative SRCPC and SRC dissociation
   2 H2O + 2 GTP + KLMA 10516 translocate 2 => H+ + 2 phosphate + 2 GDP + KLMA 10516 translocate 3  (cytoplasm)

11945. KLMA_10518 signal peptide recognition
   KLMA 10518 peptide => KLMA 10518 translocate 1  (cytoplasm)

11946. KLMA_10518 signal peptide recognition
   KLMA 10518 translocate 1 => KLMA 10518 translocate 2  (cytoplasm)

11947. Biding of KLMA_10518-SRPC-SRC to the translocator SEC61C SRCPC and SRC dissociation
   2 H2O + 2 GTP + KLMA 10518 translocate 2 => H+ + 2 phosphate + 2 GDP + KLMA 10518 translocate 3  (cytoplasm)

11948. Biding of KLMA_10518-SRPC-SRC to the translocator SEC61C alternative SRCPC and SRC dissociation
   2 H2O + 2 GTP + KLMA 10518 translocate 2 => H+ + 2 phosphate + 2 GDP + KLMA 10518 translocate 3  (cytoplasm)

11949. KLMA_10519 signal peptide recognition
   KLMA 10519 peptide => KLMA 10519 translocate 1  (cytoplasm)

11950. KLMA_10519 signal peptide recognition
   KLMA 10519 translocate 1 => KLMA 10519 translocate 2  (cytoplasm)

11951. Biding of KLMA_10519-SRPC-SRC to the translocator SEC61C SRCPC and SRC dissociation
   2 H2O + 2 GTP + KLMA 10519 translocate 2 => H+ + 2 phosphate + 2 GDP + KLMA 10519 translocate 3  (cytoplasm)

11952. Biding of KLMA_10519-SRPC-SRC to the translocator SEC61C alternative SRCPC and SRC dissociation
   2 H2O + 2 GTP + KLMA 10519 translocate 2 => H+ + 2 phosphate + 2 GDP + KLMA 10519 translocate 3  (cytoplasm)

11953. KLMA_10524 folding into c
   KLMA 10524 peptide => KLMA 10524 folding  (cytoplasm)

11954. KLMA_10524 Misfolding
   KLMA 10524 folding => KLMA 10524 misfolding  (cytoplasm)

11955. KLMA_10524 Misfolding
   KLMA 10524 misfolding => KLMA 10524 subunit  (cytoplasm)

11956. r_KLMA_10524_subunit_degradation
   596 ATP + 596 H2O + KLMA 10524 subunit => 596 H+ + 596 ADP + 596 phosphate + 27 L-glycine + 26 L-serine + 50 L-glutamate + 23 L-glutamine + 23 L-aspartate + 27 L-alanine + 23 L-asparagine + 21 L-arginine + 14 L-threonine + 9 L-cysteine + 6 L-tryptophan + 8 L-methionine + 39 L-leucine + 37 L-valine + 20 L-isoleucine + 43 L-lysine + 17 L-proline + 8 L-histidine + 18 L-phenylalanine + 21 L-tyrosine  (cytoplasm)

11957. KLMA_10527 signal peptide recognition
   KLMA 10527 peptide => KLMA 10527 translocate 1  (cytoplasm)

11958. KLMA_10527 signal peptide recognition
   KLMA 10527 translocate 1 => KLMA 10527 translocate 2  (cytoplasm)

11959. Biding of KLMA_10527-SRPC-SRC to the translocator SEC61C SRCPC and SRC dissociation
   2 H2O + 2 GTP + KLMA 10527 translocate 2 => H+ + 2 phosphate + 2 GDP + KLMA 10527 translocate 3  (cytoplasm)

11960. Biding of KLMA_10527-SRPC-SRC to the translocator SEC61C alternative SRCPC and SRC dissociation
   2 H2O + 2 GTP + KLMA 10527 translocate 2 => H+ + 2 phosphate + 2 GDP + KLMA 10527 translocate 3  (cytoplasm)

11961. KLMA_10532_Post_translation_PSTA_sec_RAC_complex
   KLMA 10532 peptide => KLMA 10532 translocate 1  (cytoplasm)

11962. KLMA_10532_Post_translation_PSTA_sec_Ssa1_Ydj1_Snl1_complex
   ATP + H2O + KLMA 10532 translocate 1 => H+ + ADP + phosphate + KLMA 10532 translocate 2  (cytoplasm)

11963. KLMA_10532_Post_translation_PSTA_sec_SEC61SEC63C_complex
   KLMA 10532 translocate 2 => KLMA 10532 translocate 3  (cytoplasm)

11964. KLMA_10537 folding into c
   KLMA 10537 peptide => KLMA 10537 folding  (cytoplasm)

11965. KLMA_10537 Misfolding
   KLMA 10537 folding => KLMA 10537 misfolding  (cytoplasm)

11966. KLMA_10537 Misfolding
   KLMA 10537 misfolding => KLMA 10537 subunit  (cytoplasm)

11967. r_KLMA_10537_subunit_degradation
   761 ATP + 761 H2O + KLMA 10537 subunit => 761 H+ + 761 ADP + 761 phosphate + 28 L-glycine + 49 L-serine + 39 L-glutamate + 30 L-glutamine + 48 L-aspartate + 26 L-alanine + 35 L-asparagine + 33 L-arginine + 30 L-threonine + 4 L-cysteine + 9 L-tryptophan + 8 L-methionine + 45 L-leucine + 31 L-valine + 29 L-isoleucine + 34 L-lysine + 31 L-proline + 23 L-histidine + 33 L-phenylalanine + 22 L-tyrosine  (cytoplasm)

11968. KLMA_10540 folding into c
   KLMA 10540 peptide => KLMA 10540 folding  (cytoplasm)

11969. KLMA_10540 Misfolding
   KLMA 10540 folding => KLMA 10540 misfolding  (cytoplasm)

11970. KLMA_10540 Misfolding
   KLMA 10540 misfolding => KLMA 10540 subunit  (cytoplasm)

11971. r_KLMA_10540_subunit_degradation
   540 ATP + 540 H2O + KLMA 10540 subunit => 540 H+ + 540 ADP + 540 phosphate + 37 L-glycine + 23 L-serine + 23 L-glutamate + 9 L-glutamine + 30 L-aspartate + 43 L-alanine + 19 L-asparagine + 10 L-arginine + 21 L-threonine + L-cysteine + 2 L-tryptophan + 3 L-methionine + 41 L-leucine + 42 L-valine + 22 L-isoleucine + 40 L-lysine + 17 L-proline + 8 L-histidine + 20 L-phenylalanine + 6 L-tyrosine  (cytoplasm)

11972. KLMA_10545 signal peptide recognition
   KLMA 10545 peptide => KLMA 10545 translocate 1  (cytoplasm)

11973. KLMA_10545 signal peptide recognition
   KLMA 10545 translocate 1 => KLMA 10545 translocate 2  (cytoplasm)

11974. Biding of KLMA_10545-SRPC-SRC to the translocator SEC61C SRCPC and SRC dissociation
   2 H2O + 2 GTP + KLMA 10545 translocate 2 => H+ + 2 phosphate + 2 GDP + KLMA 10545 translocate 3  (cytoplasm)

11975. Biding of KLMA_10545-SRPC-SRC to the translocator SEC61C alternative SRCPC and SRC dissociation
   2 H2O + 2 GTP + KLMA 10545 translocate 2 => H+ + 2 phosphate + 2 GDP + KLMA 10545 translocate 3  (cytoplasm)

11976. KLMA_10546 signal peptide recognition
   KLMA 10546 peptide => KLMA 10546 translocate 1  (cytoplasm)

11977. KLMA_10546 signal peptide recognition
   KLMA 10546 translocate 1 => KLMA 10546 translocate 2  (cytoplasm)

11978. Biding of KLMA_10546-SRPC-SRC to the translocator SEC61C SRCPC and SRC dissociation
   2 H2O + 2 GTP + KLMA 10546 translocate 2 => H+ + 2 phosphate + 2 GDP + KLMA 10546 translocate 3  (cytoplasm)

11979. Biding of KLMA_10546-SRPC-SRC to the translocator SEC61C alternative SRCPC and SRC dissociation
   2 H2O + 2 GTP + KLMA 10546 translocate 2 => H+ + 2 phosphate + 2 GDP + KLMA 10546 translocate 3  (cytoplasm)

11980. KLMA_10547 signal peptide recognition
   KLMA 10547 peptide => KLMA 10547 translocate 1  (cytoplasm)

11981. KLMA_10547 signal peptide recognition
   KLMA 10547 translocate 1 => KLMA 10547 translocate 2  (cytoplasm)

11982. Biding of KLMA_10547-SRPC-SRC to the translocator SEC61C SRCPC and SRC dissociation
   2 H2O + 2 GTP + KLMA 10547 translocate 2 => H+ + 2 phosphate + 2 GDP + KLMA 10547 translocate 3  (cytoplasm)

11983. Biding of KLMA_10547-SRPC-SRC to the translocator SEC61C alternative SRCPC and SRC dissociation
   2 H2O + 2 GTP + KLMA 10547 translocate 2 => H+ + 2 phosphate + 2 GDP + KLMA 10547 translocate 3  (cytoplasm)

11984. KLMA_10559 signal peptide recognition
   KLMA 10559 peptide => KLMA 10559 translocate 1  (cytoplasm)

11985. KLMA_10559 signal peptide recognition
   KLMA 10559 translocate 1 => KLMA 10559 translocate 2  (cytoplasm)

11986. Biding of KLMA_10559-SRPC-SRC to the translocator SEC61C SRCPC and SRC dissociation
   2 H2O + 2 GTP + KLMA 10559 translocate 2 => H+ + 2 phosphate + 2 GDP + KLMA 10559 translocate 3  (cytoplasm)

11987. Biding of KLMA_10559-SRPC-SRC to the translocator SEC61C alternative SRCPC and SRC dissociation
   2 H2O + 2 GTP + KLMA 10559 translocate 2 => H+ + 2 phosphate + 2 GDP + KLMA 10559 translocate 3  (cytoplasm)

11988. KLMA_10587 folding into c
   KLMA 10587 peptide => KLMA 10587 folding  (cytoplasm)

11989. KLMA_10587 Misfolding
   KLMA 10587 folding => KLMA 10587 misfolding  (cytoplasm)

11990. KLMA_10587 Misfolding
   KLMA 10587 misfolding => KLMA 10587 subunit  (cytoplasm)

11991. r_KLMA_10587_subunit_degradation
   292 ATP + 292 H2O + KLMA 10587 subunit => 292 H+ + 292 ADP + 292 phosphate + 18 L-glycine + 14 L-serine + 19 L-glutamate + 6 L-glutamine + 11 L-aspartate + 20 L-alanine + 11 L-asparagine + 12 L-arginine + 10 L-threonine + L-cysteine + 4 L-methionine + 21 L-leucine + 16 L-valine + 20 L-isoleucine + 16 L-lysine + 6 L-proline + L-histidine + 12 L-phenylalanine + 8 L-tyrosine  (cytoplasm)

11992. KLMA_10592 folding into c
   KLMA 10592 peptide => KLMA 10592 folding  (cytoplasm)

11993. KLMA_10592 Misfolding
   KLMA 10592 folding => KLMA 10592 misfolding  (cytoplasm)

11994. KLMA_10592 Misfolding
   KLMA 10592 misfolding => KLMA 10592 subunit  (cytoplasm)

11995. r_KLMA_10592_subunit_degradation
   525 ATP + 525 H2O + KLMA 10592 subunit => 525 H+ + 525 ADP + 525 phosphate + 36 L-glycine + 26 L-serine + 32 L-glutamate + 13 L-glutamine + 21 L-aspartate + 41 L-alanine + 17 L-asparagine + 22 L-arginine + 18 L-threonine + L-cysteine + 3 L-tryptophan + 5 L-methionine + 32 L-leucine + 29 L-valine + 19 L-isoleucine + 23 L-lysine + 21 L-proline + 8 L-histidine + 19 L-phenylalanine + 19 L-tyrosine  (cytoplasm)

11996. KLMA_10598 signal peptide recognition
   KLMA 10598 peptide => KLMA 10598 translocate 1  (cytoplasm)

11997. KLMA_10598 signal peptide recognition
   KLMA 10598 translocate 1 => KLMA 10598 translocate 2  (cytoplasm)

11998. Biding of KLMA_10598-SRPC-SRC to the translocator SEC61C SRCPC and SRC dissociation
   2 H2O + 2 GTP + KLMA 10598 translocate 2 => H+ + 2 phosphate + 2 GDP + KLMA 10598 translocate 3  (cytoplasm)

11999. Biding of KLMA_10598-SRPC-SRC to the translocator SEC61C alternative SRCPC and SRC dissociation
   2 H2O + 2 GTP + KLMA 10598 translocate 2 => H+ + 2 phosphate + 2 GDP + KLMA 10598 translocate 3  (cytoplasm)

12000. KLMA_10599 signal peptide recognition
   KLMA 10599 peptide => KLMA 10599 translocate 1  (cytoplasm)

12001. KLMA_10599 signal peptide recognition
   KLMA 10599 translocate 1 => KLMA 10599 translocate 2  (cytoplasm)

12002. Biding of KLMA_10599-SRPC-SRC to the translocator SEC61C SRCPC and SRC dissociation
   2 H2O + 2 GTP + KLMA 10599 translocate 2 => H+ + 2 phosphate + 2 GDP + KLMA 10599 translocate 3  (cytoplasm)

12003. Biding of KLMA_10599-SRPC-SRC to the translocator SEC61C alternative SRCPC and SRC dissociation
   2 H2O + 2 GTP + KLMA 10599 translocate 2 => H+ + 2 phosphate + 2 GDP + KLMA 10599 translocate 3  (cytoplasm)

12004. KLMA_10633 folding into c
   KLMA 10633 peptide => KLMA 10633 folding  (cytoplasm)

12005. KLMA_10633 Misfolding
   KLMA 10633 folding => KLMA 10633 misfolding  (cytoplasm)

12006. KLMA_10633 Misfolding
   KLMA 10633 misfolding => KLMA 10633 subunit  (cytoplasm)

12007. r_KLMA_10633_subunit_degradation
   469 ATP + 469 H2O + KLMA 10633 subunit => 469 H+ + 469 ADP + 469 phosphate + 19 L-glycine + 22 L-serine + 25 L-glutamate + 10 L-glutamine + 16 L-aspartate + 35 L-alanine + 13 L-asparagine + 6 L-arginine + 22 L-threonine + 7 L-cysteine + 3 L-tryptophan + 7 L-methionine + 32 L-leucine + 25 L-valine + 27 L-isoleucine + 30 L-lysine + 24 L-proline + 13 L-histidine + 15 L-phenylalanine + 11 L-tyrosine  (cytoplasm)

12008. KLMA_10635 signal peptide recognition
   KLMA 10635 peptide => KLMA 10635 translocate 1  (cytoplasm)

12009. KLMA_10635 signal peptide recognition
   KLMA 10635 translocate 1 => KLMA 10635 translocate 2  (cytoplasm)

12010. Biding of KLMA_10635-SRPC-SRC to the translocator SEC61C SRCPC and SRC dissociation
   2 H2O + 2 GTP + KLMA 10635 translocate 2 => H+ + 2 phosphate + 2 GDP + KLMA 10635 translocate 3  (cytoplasm)

12011. Biding of KLMA_10635-SRPC-SRC to the translocator SEC61C alternative SRCPC and SRC dissociation
   2 H2O + 2 GTP + KLMA 10635 translocate 2 => H+ + 2 phosphate + 2 GDP + KLMA 10635 translocate 3  (cytoplasm)

12012. KLMA_10649 signal peptide recognition
   KLMA 10649 peptide => KLMA 10649 translocate 1  (cytoplasm)

12013. KLMA_10649 signal peptide recognition
   KLMA 10649 translocate 1 => KLMA 10649 translocate 2  (cytoplasm)

12014. Biding of KLMA_10649-SRPC-SRC to the translocator SEC61C SRCPC and SRC dissociation
   2 H2O + 2 GTP + KLMA 10649 translocate 2 => H+ + 2 phosphate + 2 GDP + KLMA 10649 translocate 3  (cytoplasm)

12015. Biding of KLMA_10649-SRPC-SRC to the translocator SEC61C alternative SRCPC and SRC dissociation
   2 H2O + 2 GTP + KLMA 10649 translocate 2 => H+ + 2 phosphate + 2 GDP + KLMA 10649 translocate 3  (cytoplasm)

12016. KLMA_10653_Post_translation_PSTA_sec_RAC_complex
   KLMA 10653 peptide => KLMA 10653 translocate 1  (cytoplasm)

12017. KLMA_10653_Post_translation_PSTA_sec_Ssa1_Ydj1_Snl1_complex
   ATP + H2O + KLMA 10653 translocate 1 => H+ + ADP + phosphate + KLMA 10653 translocate 2  (cytoplasm)

12018. KLMA_10653_Post_translation_PSTA_sec_SEC61SEC63C_complex
   KLMA 10653 translocate 2 => KLMA 10653 translocate 3  (cytoplasm)

12019. KLMA_10654_Post_translation_PSTA_sec_RAC_complex
   KLMA 10654 peptide => KLMA 10654 translocate 1  (cytoplasm)

12020. KLMA_10654_Post_translation_PSTA_sec_Ssa1_Ydj1_Snl1_complex
   ATP + H2O + KLMA 10654 translocate 1 => H+ + ADP + phosphate + KLMA 10654 translocate 2  (cytoplasm)

12021. KLMA_10654_Post_translation_PSTA_sec_SEC61SEC63C_complex
   KLMA 10654 translocate 2 => KLMA 10654 translocate 3  (cytoplasm)

12022. KLMA_10655_Post_translation_PSTA_sec_RAC_complex
   KLMA 10655 peptide => KLMA 10655 translocate 1  (cytoplasm)

12023. KLMA_10655_Post_translation_PSTA_sec_Ssa1_Ydj1_Snl1_complex
   ATP + H2O + KLMA 10655 translocate 1 => H+ + ADP + phosphate + KLMA 10655 translocate 2  (cytoplasm)

12024. KLMA_10655_Post_translation_PSTA_sec_SEC61SEC63C_complex
   KLMA 10655 translocate 2 => KLMA 10655 translocate 3  (cytoplasm)

12025. KLMA_10656 signal peptide recognition
   KLMA 10656 peptide => KLMA 10656 translocate 1  (cytoplasm)

12026. KLMA_10656 signal peptide recognition
   KLMA 10656 translocate 1 => KLMA 10656 translocate 2  (cytoplasm)

12027. Biding of KLMA_10656-SRPC-SRC to the translocator SEC61C SRCPC and SRC dissociation
   2 H2O + 2 GTP + KLMA 10656 translocate 2 => H+ + 2 phosphate + 2 GDP + KLMA 10656 translocate 3  (cytoplasm)

12028. Biding of KLMA_10656-SRPC-SRC to the translocator SEC61C alternative SRCPC and SRC dissociation
   2 H2O + 2 GTP + KLMA 10656 translocate 2 => H+ + 2 phosphate + 2 GDP + KLMA 10656 translocate 3  (cytoplasm)

12029. KLMA_10658 signal peptide recognition
   KLMA 10658 peptide => KLMA 10658 translocate 1  (cytoplasm)

12030. KLMA_10658 signal peptide recognition
   KLMA 10658 translocate 1 => KLMA 10658 translocate 2  (cytoplasm)

12031. Biding of KLMA_10658-SRPC-SRC to the translocator SEC61C SRCPC and SRC dissociation
   2 H2O + 2 GTP + KLMA 10658 translocate 2 => H+ + 2 phosphate + 2 GDP + KLMA 10658 translocate 3  (cytoplasm)

12032. Biding of KLMA_10658-SRPC-SRC to the translocator SEC61C alternative SRCPC and SRC dissociation
   2 H2O + 2 GTP + KLMA 10658 translocate 2 => H+ + 2 phosphate + 2 GDP + KLMA 10658 translocate 3  (cytoplasm)

12033. KLMA_10663 folding into c
   KLMA 10663 peptide => KLMA 10663 folding  (cytoplasm)

12034. KLMA_10663 Misfolding
   KLMA 10663 folding => KLMA 10663 misfolding  (cytoplasm)

12035. KLMA_10663 Misfolding
   KLMA 10663 misfolding => KLMA 10663 subunit  (cytoplasm)

12036. r_KLMA_10663_subunit_degradation
   197 ATP + 197 H2O + KLMA 10663 subunit => 197 H+ + 197 ADP + 197 phosphate + 12 L-glycine + 8 L-serine + 10 L-glutamate + 5 L-glutamine + 9 L-aspartate + 12 L-alanine + 5 L-asparagine + 7 L-arginine + 8 L-threonine + L-cysteine + 3 L-tryptophan + 3 L-methionine + 16 L-leucine + 11 L-valine + 10 L-isoleucine + 13 L-lysine + 7 L-proline + 2 L-histidine + 6 L-phenylalanine + 5 L-tyrosine  (cytoplasm)

12037. KLMA_10670 folding into c
   KLMA 10670 peptide => KLMA 10670 folding  (cytoplasm)

12038. KLMA_10670 Misfolding
   KLMA 10670 folding => KLMA 10670 misfolding  (cytoplasm)

12039. KLMA_10670 Misfolding
   KLMA 10670 misfolding => KLMA 10670 subunit  (cytoplasm)

12040. r_KLMA_10670_subunit_degradation
   721 ATP + 721 H2O + KLMA 10670 subunit => 721 H+ + 721 ADP + 721 phosphate + 32 L-glycine + 28 L-serine + 62 L-glutamate + 26 L-glutamine + 29 L-aspartate + 42 L-alanine + 16 L-asparagine + 35 L-arginine + 25 L-threonine + 3 L-cysteine + L-tryptophan + 11 L-methionine + 51 L-leucine + 39 L-valine + 30 L-isoleucine + 45 L-lysine + 24 L-proline + 13 L-histidine + 28 L-phenylalanine + 16 L-tyrosine  (cytoplasm)

12041. KLMA_10673 folding into c
   KLMA 10673 peptide => KLMA 10673 folding  (cytoplasm)

12042. KLMA_10673 Misfolding
   KLMA 10673 folding => KLMA 10673 misfolding  (cytoplasm)

12043. KLMA_10673 Misfolding
   KLMA 10673 misfolding => KLMA 10673 subunit  (cytoplasm)

12044. r_KLMA_10673_subunit_degradation
   214 ATP + 214 H2O + KLMA 10673 subunit => 214 H+ + 214 ADP + 214 phosphate + 14 L-glycine + 8 L-serine + 13 L-glutamate + 8 L-glutamine + 10 L-aspartate + 3 L-alanine + 8 L-asparagine + 8 L-arginine + 5 L-threonine + 5 L-cysteine + L-tryptophan + 6 L-methionine + 13 L-leucine + 11 L-valine + 9 L-isoleucine + 17 L-lysine + 6 L-proline + 12 L-phenylalanine + 9 L-tyrosine  (cytoplasm)

12045. KLMA_10677 folding into c
   KLMA 10677 peptide => KLMA 10677 folding  (cytoplasm)

12046. KLMA_10677 Misfolding
   KLMA 10677 folding => KLMA 10677 misfolding  (cytoplasm)

12047. KLMA_10677 Misfolding
   KLMA 10677 misfolding => KLMA 10677 subunit  (cytoplasm)

12048. r_KLMA_10677_subunit_degradation
   577 ATP + 577 H2O + KLMA 10677 subunit => 577 H+ + 577 ADP + 577 phosphate + 42 L-glycine + 28 L-serine + 24 L-glutamate + 16 L-glutamine + 25 L-aspartate + 42 L-alanine + 18 L-asparagine + 11 L-arginine + 24 L-threonine + 3 L-tryptophan + 3 L-methionine + 38 L-leucine + 33 L-valine + 25 L-isoleucine + 28 L-lysine + 23 L-proline + 18 L-histidine + 28 L-phenylalanine + 16 L-tyrosine  (cytoplasm)

12049. KLMA_10678_Post_translation_PSTA_sec_RAC_complex
   KLMA 10678 peptide => KLMA 10678 translocate 1  (cytoplasm)

12050. KLMA_10678_Post_translation_PSTA_sec_Ssa1_Ydj1_Snl1_complex
   ATP + H2O + KLMA 10678 translocate 1 => H+ + ADP + phosphate + KLMA 10678 translocate 2  (cytoplasm)

12051. KLMA_10678_Post_translation_PSTA_sec_SEC61SEC63C_complex
   KLMA 10678 translocate 2 => KLMA 10678 translocate 3  (cytoplasm)

12052. KLMA_10682 folding into c
   KLMA 10682 peptide => KLMA 10682 folding  (cytoplasm)

12053. KLMA_10682 Misfolding
   KLMA 10682 folding => KLMA 10682 misfolding  (cytoplasm)

12054. KLMA_10682 Misfolding
   KLMA 10682 misfolding => KLMA 10682 subunit  (cytoplasm)

12055. r_KLMA_10682_subunit_degradation
   414 ATP + 414 H2O + KLMA 10682 subunit => 414 H+ + 414 ADP + 414 phosphate + 28 L-glycine + 17 L-serine + 25 L-glutamate + 12 L-glutamine + 16 L-aspartate + 36 L-alanine + 10 L-asparagine + 9 L-arginine + 23 L-threonine + 4 L-cysteine + 2 L-tryptophan + 8 L-methionine + 24 L-leucine + 22 L-valine + 18 L-isoleucine + 23 L-lysine + 13 L-proline + 7 L-histidine + 11 L-phenylalanine + 12 L-tyrosine  (cytoplasm)

12056. KLMA_10683 folding into c
   KLMA 10683 peptide => KLMA 10683 folding  (cytoplasm)

12057. KLMA_10683 Misfolding
   KLMA 10683 folding => KLMA 10683 misfolding  (cytoplasm)

12058. KLMA_10683 Misfolding
   KLMA 10683 misfolding => KLMA 10683 subunit  (cytoplasm)

12059. r_KLMA_10683_subunit_degradation
   427 ATP + 427 H2O + KLMA 10683 subunit => 427 H+ + 427 ADP + 427 phosphate + 20 L-glycine + 14 L-serine + 27 L-glutamate + 12 L-glutamine + 18 L-aspartate + 19 L-alanine + 18 L-asparagine + 12 L-arginine + 16 L-threonine + 2 L-cysteine + 5 L-tryptophan + 3 L-methionine + 40 L-leucine + 23 L-valine + 23 L-isoleucine + 25 L-lysine + 17 L-proline + 8 L-histidine + 16 L-phenylalanine + 12 L-tyrosine  (cytoplasm)

12060. KLMA_10684 signal peptide recognition
   KLMA 10684 peptide => KLMA 10684 translocate 1  (cytoplasm)

12061. KLMA_10684 signal peptide recognition
   KLMA 10684 translocate 1 => KLMA 10684 translocate 2  (cytoplasm)

12062. Biding of KLMA_10684-SRPC-SRC to the translocator SEC61C SRCPC and SRC dissociation
   2 H2O + 2 GTP + KLMA 10684 translocate 2 => H+ + 2 phosphate + 2 GDP + KLMA 10684 translocate 3  (cytoplasm)

12063. Biding of KLMA_10684-SRPC-SRC to the translocator SEC61C alternative SRCPC and SRC dissociation
   2 H2O + 2 GTP + KLMA 10684 translocate 2 => H+ + 2 phosphate + 2 GDP + KLMA 10684 translocate 3  (cytoplasm)

12064. KLMA_10689_Post_translation_PSTB_sec_Sgt2_Get4_Get5_complex
   KLMA 10689 peptide => KLMA 10689 translocate 1  (cytoplasm)

12065. KLMA_10689_Post_translation_PSTB_sec_Get3_complex
   ATP + H2O + KLMA 10689 translocate 1 => H+ + ADP + phosphate + KLMA 10689 translocate 2  (cytoplasm)

12066. KLMA_10705 folding into c
   KLMA 10705 peptide => KLMA 10705 folding  (cytoplasm)

12067. KLMA_10705 Misfolding
   KLMA 10705 folding => KLMA 10705 misfolding  (cytoplasm)

12068. KLMA_10705 Misfolding
   KLMA 10705 misfolding => KLMA 10705 subunit  (cytoplasm)

12069. r_KLMA_10705_subunit_degradation
   287 ATP + 287 H2O + KLMA 10705 subunit => 287 H+ + 287 ADP + 287 phosphate + 12 L-glycine + 23 L-serine + 13 L-glutamate + 12 L-glutamine + 14 L-aspartate + 12 L-alanine + 11 L-asparagine + L-arginine + 9 L-threonine + L-cysteine + L-tryptophan + 2 L-methionine + 20 L-leucine + 20 L-valine + 18 L-isoleucine + 18 L-lysine + 11 L-proline + 5 L-histidine + 10 L-phenylalanine + 9 L-tyrosine  (cytoplasm)